Arginine and proline metabolism in Escherichia coli 2860650
Subsystem of AGORA2 Escherichia coli 2860650, a genome-scale metabolic model of Escherichia coli 2860650, version 2.01. It holds 44 reactions and 69 genes.

1. 1-Pyrroline-4-hydroxy-2-carboxylate aminohydrolase (decyclizing) (1P4H2CBXLAH), EC 3.5.4.22
   1-Pyrroline-4-hydroxy-2-carboxylate + Water + proton ⇌ 2,5-Dioxopentanoate + Ammonium  (cytosol)
   Genes: EC2860650_RS03880

2. 5-deoxyadenosine nuclosidase (5DOAN)
   5-Deoxyadenosine + Water → 5-deoxyribose + Adenine  (cytosol)

3. Trans-aconitate methyltransferase (ACONMT), EC 2.1.1.144
   trans-Aconitate + S-Adenosyl-L-methionine → E-3-carboxy-2-pentenedioate 6-methyl ester + S-Adenosyl-L-homocysteine  (cytosol)
   Genes: EC2860650_RS10810 or WP_001286555.1

4. S-Adenosyl-L-methionine:[myelin-basic-protein]-arginine N-omega methyltransferase (MBPAOMT)
   S-Adenosyl-L-methionine + [Myeline basic protein] L-arginine ⇌ S-Adenosyl-L-homocysteine + proton + [Myeline basic protein] N(omega)-methyl-L-arginine  (cytosol)
   Genes: WP_001399567.1

5. acetylornithine transaminase (ACOTA), EC 2.6.1.11
   N(2)-acetyl-L-ornithine + 2-Oxoglutarate ⇌ 2-acetamido-5-oxopentanoate + L-glutamate  (cytosol)
   Genes: 1116022.3.4683_7.peg

6. glutamate 5-kinase (GLU5K), EC 2.7.2.11
   ATP + L-glutamate → ADP + L-Glutamate 5-phosphate  (cytosol)
   Genes: 1116022.3.630.peg

7. Glutamate-5-semialdehyde dehydrogenase, reversible (G5SDr), EC 1.2.1.41
   L-Glutamate 5-phosphate + proton + Nicotinamide adenine dinucleotide phosphate - reduced ⇌ L-Glutamate 5-semialdehyde + Nicotinamide adenine dinucleotide phosphate + hydrogenphosphate  (cytosol)
   Genes: 1116022.3.631.peg

8. ornithine transacetylase (ORNTAC), EC 2.3.1.35
   N(2)-acetyl-L-ornithine + L-glutamate ⇌ N-acetyl-L-glutamate(2-) + Ornithine  (cytosol)
   Genes: 1116022.3.4682.peg

9. acetylglutamate kinase (ACGK), EC 2.7.2.8
   N-acetyl-L-glutamate(2-) + ATP → N-acetyl-L-gamma-glutamyl phosphate(3-) + ADP  (cytosol)
   Genes: (EC2860650_RS23830 or WP_001355792.1) or (WP_001355792.1 or EC2860650_RS23830)

10. L-Arginine:glycine amidinotransferase (ARGAMDTR)
   4-Aminobutanoate + L-arginine ⇌ 4-Guanidinobutanoate + Ornithine  (cytosol)
   Genes: EC2860650_RS06275 or EC2860650_RS15185 or WP_000130189.1 or EC2860650_RS01890 or EC2860650_RS23770

11. 4-Guanidinobutanoate amidinohydrolase (4GBTAH)
   4-Guanidinobutanoate + Water ⇌ 4-Aminobutanoate + Urea  (cytosol)
   Genes: EC2860650_RS03520 or WP_001398693.1

12. Adenosylmethionine Decarboxylase (ADMDC), EC 4.1.1.50
   S-Adenosyl-L-methionine + proton → S-Adenosylmethioninamine + Carbon dioxide  (cytosol)
   Genes: EC2860650_RS02450

13. allophanate hydrolase (ALPHNH), EC 3.5.1.54
   Allophanate + Water + 3 proton → 2 Carbon dioxide + 2 Ammonium  (cytosol)
   Genes: WP_001398777.1 or (EC2860650_RS05325 and EC2860650_RS05320)

14. amidase (AMID), EC 3.5.1.4
   4-Guanidinobutanamide + Water → 4-Guanidinobutanoate + Ammonium  (cytosol)
   Genes: EC2860650_RS03085

15. amidase (AMID2), EC 3.5.1.4
   Water + 2-Phenylacetamide → Ammonium + phenylacetate  (cytosol)
   Genes: EC2860650_RS03085

16. amidase (AMID4), EC 3.5.1.4
   Acetamide + Water → Acetate + Ammonium  (cytosol)
   Genes: EC2860650_RS03085

17. amidase (AMID5), EC 3.5.1.4
   Acrylamide + Water → acrylate + Ammonium  (cytosol)
   Genes: EC2860650_RS03085

18. arginine decarboxylase (ARGDC), EC 4.1.1.19
   L-arginine + proton → agmatinium(2+) + Carbon dioxide  (cytosol)
   Genes: EC2860650_RS24640 or EC2860650_RS18070 or (WP_001399593.1 or WP_032271497.1)

19. agmatinase (AGMT), EC 3.5.3.11
   agmatinium(2+) + Water → Putrescine + Urea  (cytosol)
   Genes: EC2860650_RS18060 or WP_000105566.1

20. Spermidine:putrescine 4-aminobutyltransferase (PSCNABT)
   Putrescine + Spermidine ⇌ trimethylenediaminium + Homospermidine  (cytosol)
   Genes: WP_001399551.1 or EC2860650_RS23725

21. Putrescine:putrescine 4-aminobutyltransferase (ammonia-forming) (PTRCABT)
   2 Putrescine ⇌ Homospermidine + Ammonium  (cytosol)
   Genes: EC2860650_RS23725 or WP_001399551.1

22. Putrescine Transaminase (PTRCTA), EC 2.6.1.29
   2-Oxoglutarate + Putrescine → 4-Aminobutanal + L-glutamate  (cytosol)
   Genes: WP_001297164.1 or EC2860650_RS19190

23. Arginine racemase (ARGR)
   L-arginine ⇌ D-arginine  (cytosol)
   Genes: EC2860650_RS14665 or EC2860650_RS23130

24. Arginine succinyltransferase (AST), EC 2.3.1.109
   L-arginine + Succinyl-CoA → Coenzyme A + proton + N2-Succinyl-L-arginine  (cytosol)
   Genes: WP_001399050.1 or EC2860650_RS11990

25. Succinylarginine dihydrolase (SADH), EC 2.6.1.69
   2 Water + 2 proton + N2-Succinyl-L-arginine → Carbon dioxide + 2 Ammonium + N2-Succinyl-L-ornithine  (cytosol)
   Genes: EC2860650_RS11980 or WP_000995007.1

26. Succinylornithine transaminase (SOTA), EC 2.6.1.81
   2-Oxoglutarate + N2-Succinyl-L-ornithine → L-glutamate + N2-Succinyl-L-glutamate 5-semialdehyde  (cytosol)
   Genes: EC2860650_RS11995

27. Succinylglutamic semialdehyde dehydrogenase (SGSAD), EC 1.2.1.71
   Water + Nicotinamide adenine dinucleotide + N2-Succinyl-L-glutamate 5-semialdehyde → 2 proton + Nicotinamide adenine dinucleotide - reduced + N2-Succinyl-L-glutamate  (cytosol)
   Genes: EC2860650_RS11985

28. Succinylglutamate desuccinylase (SGDS), EC 3.5.1.96
   Water + N2-Succinyl-L-glutamate → L-glutamate + Succinate  (cytosol)
   Genes: (WP_000368501.1 or EC2860650_RS11975) or (EC2860650_RS11975 or WP_000368501.1)

29. Carbamate kinase (CBMK)
   ATP + Carbon dioxide + Ammonium → ADP + Carbamoyl phosphate + 2 proton  (cytosol)
   Genes: EC2860650_RS03430 or EC2860650_RS04450 or WP_000661649.1 or WP_000855388.1

30. N-acetylornithine carbamoyltransferase (ACOCT), EC 2.1.3.9
   N(2)-acetyl-L-ornithine + Carbamoyl phosphate → N-Acetyl-L-citrulline + hydrogenphosphate  (cytosol)
   Genes: EC2860650_RS18015 or WP_000087280.1 or WP_000098614.1 or EC2860650_RS15190

31. Creatinine iminohydrolase (CRTNIH)
   creatinine + Water + proton ⇌ N-Methylhydantoin + Ammonium  (cytosol)
   Genes: WP_001399102.1 or (EC2860650_RS09240 or WP_001176295.1)

32. L-Erythro-4-Hydroxyglutamate:2-Oxoglutarate Aminotransferase (EHGLAT), EC 2.6.1.1
   2-Oxoglutarate + erythro-4-hydroxy-L-glutamate(1-) → 4-hydroxy-2-oxoglutarate(2-) + L-glutamate  (cytosol)
   Genes: WP_000462687.1 or EC2860650_RS07015

33. 2-dehydro-3-deoxy-phosphogluconate aldolase (DDPGA), EC 4.1.2.14
   4-hydroxy-2-oxoglutarate(2-) ⇌ glyoxylate + Pyruvate  (cytosol)
   Genes: (EC2860650_RS10025 and (EC2860650_RS10025 or EC2860650_RS18025)) or (EC2860650_RS10025 or EC2860650_RS18025)

34. gamma-glutamyl-gamma aminobutyric acid dehydrogenase (GGGABADr), EC 1.2.1.-
   gamma-glutamyl-gamma-butyraldehyde + Water + Nicotinamide adenine dinucleotide phosphate ⇌ gamma-glutamyl-gamma aminobutyric acid + 2 proton + Nicotinamide adenine dinucleotide phosphate - reduced  (cytosol)
   Genes: EC2860650_RS09375 or (EC2860650_RS20965 or WP_001289162.1 or WP_000799956.1)

35. Gamma-glutamyl-gamma aminobutyric acid dehydrogenase, NAD (GGGABARr), EC 1.2.1.-
   gamma-glutamyl-gamma-butyraldehyde + Water + Nicotinamide adenine dinucleotide ⇌ gamma-glutamyl-gamma aminobutyric acid + 2 proton + Nicotinamide adenine dinucleotide - reduced  (cytosol)
   Genes: EC2860650_RS09375 or (EC2860650_RS20965 or WP_001289162.1 or WP_000799956.1)

36. methylthioadenosine nucleosidase (MTAN), EC 3.2.2.16
   5-Methylthioadenosine + Water → 5-Methylthio-D-ribose + Adenine  (cytosol)
   Genes: EC2860650_RS02650 and EC2860650_RS02650

37. L-ProlineNADP+ 5-oxidoreductase (P5CRyr), EC 1.5.1.2
   Nicotinamide adenine dinucleotide phosphate + L-proline ⇌ 1-Pyrroline-5-carboxylate + 2 proton + Nicotinamide adenine dinucleotide phosphate - reduced  (cytosol)
   Genes: WP_001295331.1 or EC2860650_RS03735

38. L-ProlineNAD+ 5-Oxidoreductase (PRO1x), EC 1.5.1.2, 1.5.99.8
   Nicotinamide adenine dinucleotide + L-proline → 1-Pyrroline-5-carboxylate + 2 proton + Nicotinamide adenine dinucleotide - reduced  (cytosol)
   Genes: WP_001295331.1 or EC2860650_RS03735

39. Proline Dehydrogenase (PROD2), EC 1.5.-.-, 1.5.99.8
   Flavin adenine dinucleotide oxidized + L-proline → 1-Pyrroline-5-carboxylate + Flavin adenine dinucleotide reduced + proton  (cytosol)
   Genes: EC2860650_RS07470

40. Proline dehydrogenase (trans-4-Hydroxy-L-proline) (PROD3), EC 1.5.99.8
   trans-4-hydroxy-L-proline + Flavin adenine dinucleotide oxidized ⇌ L-1-Pyrroline-3-hydroxy-5-carboxylate + Flavin adenine dinucleotide reduced + proton  (cytosol)
   Genes: EC2860650_RS07470

41. Glutathionylspermidine amidase (GSPMDA), EC 3.5.1.78
   Glutathionylspermidine + Water → Reduced glutathione + Spermidine  (cytosol)
   Genes: EC2860650_RS18750

42. Glutathionylspermidine synthetase (GSPMDS), EC 6.3.1.8
   ATP + Reduced glutathione + Spermidine → ADP + Glutathionylspermidine + proton + hydrogenphosphate  (cytosol)
   Genes: EC2860650_RS18750 or WP_001399405.1

43. Spermidine acetyltransferase (SPMDAT1), EC 2.3.1.57
   Acetyl-CoA + Spermidine → N(1)-acetylspermidinium(2+) + Coenzyme A + proton  (cytosol)
   Genes: WP_001138581.1 or EC2860650_RS11130

44. Spermidine acetyltransferase (N8) (SPMDAT2), EC 2.3.1.57, 2.6.1.29
   Acetyl-CoA + Spermidine → Coenzyme A + proton + N(8)-acetylspermidinium(2+)  (cytosol)
   Genes: EC2860650_RS11130 or WP_001138581.1